Lactobacillus_ruminis (ChildrenGutMicrobialGEMs): Nitrogen metabolism
Organism: Ligilactobacillus ruminis
5 reactions.

reaction | equation | compartment | EC | gene rule | PMID
rxn05064: carbamate hydro-lyase | 2 H+ + Carbamate <=> CO2 + NH3 | cytosol | 3.5.1.110 | unknown gene | -
rxn01806: Nitrous-oxide:(acceptor) oxidoreductase (NO-forming) | H2O + NAD + Nitrous oxide => 2 H+ + NADH + 2 NO | cytosol | 1.7.1.14 | unknown gene | -
rxn00567: Ferrocytochrome-c:oxygen oxidoreductase | H2O + Cytochrome c3+ + NO => 2 H+ + Cytochrome c2+ + Nitrite | cytosol | 1.7.2.1 | unknown gene | -
rxn05893: Ammonia:ferredoxin oxidoreductase | 8 H+ + Nitrite + 6 Reducedferredoxin => 2 H2O + NH3 + 6 Oxidizedferredoxin | cytosol | 1.7.7.1 | unknown gene | -
rxn06874: reduced ferredoxin:dinitrogen oxidoreductase (ATP-hydrolysing) | 6 H+ + 16 ADP + 16 Phosphate + 2 NH3 + 8 Oxidizedferredoxin + H2 => 16 ATP + 16 H2O + 8 Reducedferredoxin + N2 | cytosol | 1.18.6.1 | unknown gene | -